AGORA2 Escherichia coli 042: Methane metabolism
Organism: Escherichia coli 042
5 reactions and 5 genes.

1. 6-phospho-3-hexuloisomerase (6P3HXI), EC 5.3.1.27
   D-arabino-6-Phospho-hex-3-ulose ⇌ D-Fructose 6-phosphate  (cytosol)
   Genes: WP_001149573.1 or EC042_RS20595

2. alpha,beta-Dihydroxyethyl-TPP:formaldehyde glycolaldehydetransferase (FALDGAT)
   alpha,beta-Dihydroxyethyl-ThDP + formaldehyde ⇌ glycerone + proton + Thiamine diphosphate  (cytosol)
   Genes: WP_000006819.1

3. D-Xylulose-5-phosphate:formaldehyde glycolaldehydetransferase (X5PGAT)
   formaldehyde + D-xylulose 5-phosphate(2-) ⇌ glycerone + Glyceraldehyde 3-phosphate  (cytosol)
   Genes: WP_000006819.1

4. formaldehyde dehydrogenase (FALDH2), EC 1.1.1, 1.1.1.284
   hydroxymethylglutathione + Nicotinamide adenine dinucleotide ⇌ S-formylglutathionate(1-) + proton + Nicotinamide adenine dinucleotide - reduced  (cytosol)
   Genes: EC042_RS02070 or WP_000842102.1

5. S-(hydroxymethyl)glutathione:NADP+ oxidoreductase (SHMGTyOX), EC 1.1.1.284
   S-(hydroxymethyl)glutathione(1-) + Nicotinamide adenine dinucleotide phosphate ⇌ S-formylglutathionate(1-) + proton + Nicotinamide adenine dinucleotide phosphate - reduced  (cytosol)
   Genes: EC042_RS02070 or WP_000842102.1

Genes: WP_001149573.1, EC042_RS20595, WP_000006819.1, EC042_RS02070, WP_000842102.1